OVCAR_5_Zielinski_2017_core (PhysiCelldFBA/dfba_sbml_models): Sphingolipid metabolism
Organism: Homo sapiens
5 reactions and 5 genes.
The model file names no subsystems; reactions are grouped by the subsystem or pathway that their identifiers have in BiGG, VMH, KEGG or MetaCyc, so a group may be only a fragment of its pathway.

1. serine C-palmitoyltransferase, EC 2.3.1.50
   H+ + Palmitoyl-CoA (n-C16:0CoA) + L-Serine => 3-Dehydrosphinganine + CO2 + CoA  (cytosol)
   Genes: SPTLC1 and SPTLC2

2. 3-Dehydrosphinganine reductase, EC 1.1.1.102
   3-Dehydrosphinganine + H+ + NADH => NAD+ + Sphinganine  (cytosol)
   Genes: KDSR

3. dihydrosphingosine N-acyltransferase
   R total Coenzyme A + Sphinganine => CoA + dihydroceramide (homo sapiens) + H+  (cytosol)

4. dihydroceramide desaturase
   dihydroceramide (homo sapiens) + NAD+ => ceramide (homo sapiens) + H+ + NADH  (cytosol)
   Genes: DEGS1 or DEGS1

5. Sphingomyelin synthase (homo sapiens)
   ceramide (homo sapiens) + Phosphatidylcholine (homo sapiens) => diacylglycerol (homo sapiens) + sphingomyelin (homo sapiens)  (cytosol)
   Genes: SGMS1

Genes: KDSR, DEGS1, SPTLC1, SPTLC2, SGMS1